778 (emmaatlls/git_repository_emma): Aromatic Compounds Degradation, Nicotinic acid pathway
Organism: an organism or community that the file does not name
6 reactions and 5 genes.
The model file names no subsystems; reactions are grouped by the subsystem or pathway that their identifiers have in BiGG, VMH, KEGG or MetaCyc, so a group may be only a fragment of its pathway.

- Nicotinate + 0.5 O2 → 6-Hydroxynicotinate in the cytosol. Nicotinic acid 6 Hydroxylase, encoded by CMBLPF_04733 and CMBLPF_06302. MetaNetX MNXR101859.
- 6-Hydroxynicotinate + 2 H+ + NADH + O2 → CO2 + 2,5-Dihydroxypyridine + H2O + NAD+ in the cytosol. 6 hydroxynicotinic acid monooxygenase (EC 1.14.13.114), encoded by CMBLPF_01813. Rhea 27333, 27334; KEGG R08764; MetaNetX MNXR95097.
- 2,5-Dihydroxypyridine + O2 → H+ + N-Formyl maleamic acid in the cytosol. 2 5 dihydroxypyridine dioxygenase (EC 1.13.11.9), no gene assigned. Rhea 27522, 27523; KEGG R09125; MetaNetX MNXR103381.
- H2O + N-Formyl maleamic acid → Formate + H+ + Maleamate in the cytosol. N Formyl maleate deformylase (EC 3.5.1.106), no gene assigned. Rhea 30843, 30844; KEGG R09126; MetaNetX MNXR101944.
- H2O + Maleamate → Maleate + Ammonium in the cytosol. Pyrazinamidase (EC 3.5.1.107), encoded by CMBLPF_01418. Rhea 27385, 27386; KEGG R03540; MetaNetX MNXR101345.
- Maleate ⇌ Fumarate in the cytosol. Maleate cis trans isomerase (EC 5.2.1.1), encoded by CMBLPF_05152. Rhea 13169, 13170; KEGG R01087; MetaNetX MNXR101342.